One subsystem of blankName (saracardoso/Metabolic_Models), a genome-scale metabolic model of Homo sapiens: 10 reactions and 100 genes.

- H2O + PPi -> H+ + 2 Pi in the endoplasmic reticulum. MAR03975 (EC 3.6.1.1), encoded by LHPP or PPA2 or PRUNE1 or PPA1. PMID 10542310, 16300924. Rhea 24577, 24576; KEGG R00004; MetaNetX MNXR100808. Closed in the default model.
- H2O + PPi -> H+ + 2 Pi in the cytosol. MAR03977 (EC 3.6.1.1), encoded by LHPP or PPA2 or PRUNE1 or PPA1. PMID 10542310, 16300924. Rhea 24577, 24576; KEGG R00004; MetaNetX MNXR100808. Closed in the default model.
- H2O + PPi -> H+ + 2 Pi in the peroxisome. MAR03979 (EC 3.6.1.1), encoded by LHPP or PPA2 or PRUNE1 or PPA1. PMID 10542310, 16300924. Rhea 24577, 24576; KEGG R00004; MetaNetX MNXR100808. Closed in the default model.
- FADH2 + ubiquinone -> FAD + ubiquinol in the mitochondria. MAR06911 (EC 1.5.5.1), encoded by ETFB or ETFA or SDHC or ETFDH. Closed in the default model.
- H2O + PPi -> H+ + 2 Pi in the mitochondria. MAR06912 (EC 3.6.1.1), encoded by LHPP or PPA2 or PRUNE1 or PPA1. PMID 10542310, 16300924. Rhea 24577, 24576; KEGG R00004; MetaNetX MNXR100808.
- ADP [mitochondria] + Pi [mitochondria] + 3 H+ [inner mitochondria] -> ATP [mitochondria] + 2 H+ [mitochondria] + H2O [mitochondria]. MAR06916 (EC 3.6.1.3, 3.6.1.5, 3.6.3.1, 3.6.3.10, 3.6.3.14, 3.6.3.8, 3.6.3.9, 3.6.4.3, 3.6.4.4, 3.6.4.6, 3.6.4.12, 3.6.4.13), encoded by ATP5F1D and ATP5F1B and ATP5PB and ATP5F1E and ATP5MC2 and ATP5F1A and ATP5MC3 and ATP5PF and ATP5MJ and ATP5MC1 and ATP5F1C and ATP5MG and ATP5PD and ATP5ME and ATP5MK and MT-ATP6 and MT-ATP8 and ATP5MF and ATP5PO. PMID 2687158. KEGG R00086; MetaNetX MNXR96131, MNXR96136.
- 5 H+ [mitochondria] + NADH [mitochondria] + ubiquinone [mitochondria] -> NAD+ [mitochondria] + ubiquinol [mitochondria] + 4 H+ [inner mitochondria]. MAR06921 (EC 1.6.5.3), encoded by NDUFAB1 and NDUFS1 and NDUFB4 and NDUFB2 and NDUFB7 and NDUFC1 and NDUFS8 and NDUFS7 and NDUFB3 and NDUFA8 and NDUFA1 and NDUFA5 and NDUFA10 and NDUFA2 and NDUFB5 and NDUFA9 and NDUFB10 and NDUFS6 and NDUFB11 and NDUFB9 and NDUFC2 and NDUFS2 and NDUFV3 and NDUFS4 and NDUFB6 and NDUFB8 and NDUFV1 and NDUFS5 and NDUFA3 and NDUFA11 and NDUFV2 and NDUFB1 and NDUFA12 and NDUFA6 and NDUFA13 and COXFA4 and MT-ND6 and MT-ND2 and MT-ND5 and MT-ND3 and MT-ND4 and MT-ND1 and MT-ND4L and NDUFS3. PMID 8443209. KEGG R02163; MetaNetX MNXR101870.
- 4 ferrocytochrome C [mitochondria] + 8 H+ [mitochondria] + O2 [mitochondria] -> 4 ferricytochrome C [mitochondria] + 2 H2O [mitochondria] + 4 H+ [inner mitochondria]. MAR06914 (EC 1.9.3.1), encoded by COX6A1 and COX7A2 and COX6B1 and COX7C and COX4I2 and COX4I1 and COX7B and COX5B and COX6A2 and COX6B2 and COX7A1 and COX6C and COX7B2 and COX8A and COX5A and COX8C and MT-CO2 and MT-CO1 and MT-CO3. PMID 3030416. KEGG R00081; MetaNetX MNXR106380.
- 2 ferricytochrome C [mitochondria] + 2 H+ [mitochondria] + ubiquinol [mitochondria] -> 2 ferrocytochrome C [mitochondria] + ubiquinone [mitochondria] + 4 H+ [inner mitochondria]. MAR06918 (EC 1.10.2.2), encoded by UQCRC1 and UQCR11 and UQCRC2 and UQCRB and UQCRQ and UQCRFS1 and UQCRH and CYC1 and UQCR10 and MT-CYB. PMID 459885. KEGG R02161; MetaNetX MNXR107339.
- 4 ferrocytochrome C [mitochondria] + 7.92 H+ [mitochondria] + O2 [mitochondria] -> 4 ferricytochrome C [mitochondria] + 1.96 H2O [mitochondria] + 0.02 O2- [mitochondria] + 4 H+ [inner mitochondria]. CYOOm3i, encoded by COX6A1 and COX7A2 and COX6B1 and COX7C and COX4I2 and COX4I1 and COX7B and COX5B and COX6A2 and COX6B2 and COX7A1 and COX6C and COX7B2 and COX8A and COX5A and COX8C and MT-CO2 and MT-CO1 and MT-CO3. Closed in the default model.

Genes: LHPP, PPA2, PRUNE1, PPA1, ETFB, ETFA, SDHC, ETFDH, COX6A1, COX7A2, COX6B1, COX7C, COX4I2, COX4I1, COX7B, COX5B, COX6A2, COX6B2, COX7A1, COX6C, COX7B2, COX8A, COX5A, COX8C, MT-CO2, MT-CO1, MT-CO3, ATP5F1D, ATP5F1B, ATP5PB, ATP5F1E, ATP5MC2, ATP5F1A, ATP5MC3, ATP5PF, ATP5MJ, ATP5MC1, ATP5F1C, ATP5MG, ATP5PD, ATP5ME, ATP5MK, MT-ATP6, MT-ATP8, ATP5MF, ATP5PO, UQCRC1, UQCR11, UQCRC2, UQCRB, UQCRQ, UQCRFS1, UQCRH, CYC1, UQCR10, MT-CYB, NDUFAB1, NDUFS1, NDUFB4, NDUFB2, NDUFB7, NDUFC1, NDUFS8, NDUFS7, NDUFB3, NDUFA8, NDUFA1, NDUFA5, NDUFA10, NDUFA2, NDUFB5, NDUFA9, NDUFB10, NDUFS6, NDUFB11, NDUFB9, NDUFC2, NDUFS2, NDUFV3, NDUFS4, NDUFB6, NDUFB8, NDUFV1, NDUFS5, NDUFA3, NDUFA11, NDUFV2, NDUFB1, NDUFA12, NDUFA6, NDUFA13, COXFA4, MT-ND6, MT-ND2, MT-ND5, MT-ND3, MT-ND4, MT-ND1, MT-ND4L, NDUFS3

Subsystem: Oxidative phosphorylation